# Biosynthesis of cofactors - Bacillus vallismortis (part 1 of 2)
KEGG pathway bvm01240
Organism: Bacillus vallismortis (Prokaryotes > Bacteria > Bacilli > Bacillus)
Genes are placed on KEGG's reference pathway by orthology. The organism may not use every step.
Class: Pathway map

Riboflavin biosynthesis, plants and bacteria, GTP => riboflavin/FMN/FAD (module M00125, complete in this genome)
(1) GTP => 2,5-Diamino-6-(5-phospho-D-ribosylamino)pyrimidin-4(3H)-one. GTP + 4 H2O <=> Formate + 2,5-Diamino-6-(5-phospho-D-ribosylamino)pyrimidin-4(3H)-one + 2 Orthophosphate (R00425, EC 3.5.4.25). Catalysed by 3,4-dihydroxy 2-butanone 4-phosphate synthase / GTP cyclohydrolase II: B9C48_10880.
(2) 2,5-Diamino-6-(5-phospho-D-ribosylamino)pyrimidin-4(3H)-one => 5-Amino-6-(5'-phosphoribosylamino)uracil. 2,5-Diamino-6-(5-phospho-D-ribosylamino)pyrimidin-4(3H)-one + H2O <=> 5-Amino-6-(5'-phosphoribosylamino)uracil + Ammonia (R03459, EC 3.5.4.26). Catalysed by diaminohydroxyphosphoribosylaminopyrimidine deaminase / 5-amino-6-(5-phosphoribosylamino)uracil reductase: B9C48_10890.
(3) 5-Amino-6-(5'-phosphoribosylamino)uracil => 5-Amino-6-(5'-phospho-D-ribitylamino)uracil. 5-Amino-6-(5'-phospho-D-ribitylamino)uracil + NADP+ <=> 5-Amino-6-(5'-phosphoribosylamino)uracil + NADPH + H+ (R03458, EC 1.1.1.193). Catalysed by diaminohydroxyphosphoribosylaminopyrimidine deaminase / 5-amino-6-(5-phosphoribosylamino)uracil reductase: B9C48_10890.
(4) 5-Amino-6-(5'-phospho-D-ribitylamino)uracil => 5-Amino-6-(1-D-ribitylamino)uracil. 5-Amino-6-(5'-phospho-D-ribitylamino)uracil + H2O <=> 5-Amino-6-(1-D-ribitylamino)uracil + Orthophosphate (R07280, EC 3.1.3.104). Catalysed by 5-amino-6-(5-phospho-D-ribitylamino)uracil phosphatase: B9C48_05590.
(5) New starting compound: D-Ribulose 5-phosphate => L-3,4-Dihydroxybutan-2-one 4-phosphate. D-Ribulose 5-phosphate <=> L-3,4-Dihydroxybutan-2-one 4-phosphate + Formate (R07281, EC 4.1.99.12). Catalysed by 3,4-dihydroxy 2-butanone 4-phosphate synthase / GTP cyclohydrolase II: B9C48_10880.
(6) 5-Amino-6-(1-D-ribitylamino)uracil + L-3,4-Dihydroxybutan-2-one 4-phosphate => 6,7-Dimethyl-8-(D-ribityl)lumazine. 5-Amino-6-(1-D-ribitylamino)uracil + L-3,4-Dihydroxybutan-2-one 4-phosphate <=> 6,7-Dimethyl-8-(D-ribityl)lumazine + 2 H2O + Orthophosphate (R04457, EC 2.5.1.78). Catalysed by 6,7-dimethyl-8-ribityllumazine synthase: B9C48_10875.
(7) 6,7-Dimethyl-8-(D-ribityl)lumazine => Riboflavin. 2 6,7-Dimethyl-8-(D-ribityl)lumazine <=> Riboflavin + 5-Amino-6-(1-D-ribitylamino)uracil (R00066, EC 2.5.1.9). Catalysed by riboflavin synthase: B9C48_10885.
(8) Riboflavin => FMN. ATP + Riboflavin <=> ADP + FMN (R00549, EC 2.7.1.26). Catalysed by riboflavin kinase / FMN adenylyltransferase: B9C48_08425.
(9) FMN => FAD. ATP + FMN <=> Diphosphate + FAD (R00161, EC 2.7.7.2). Catalysed by riboflavin kinase / FMN adenylyltransferase: B9C48_08425.

Menaquinone biosynthesis, chorismate (+ polyprenyl-PP) => menaquinol (module M00116, complete in this genome)
(1) Chorismate <=> Isochorismate (R01717, EC 5.4.4.2). Catalysed by menaquinone-specific isochorismate synthase: B9C48_14205.
(2) Isochorismate => 2-Succinyl-5-enolpyruvyl-6-hydroxy-3-cyclohexene-1-carboxylate. Isochorismate + 2-Oxoglutarate <=> 2-Succinyl-5-enolpyruvyl-6-hydroxy-3-cyclohexene-1-carboxylate + CO2 (R08165, EC 2.2.1.9). Catalysed by 2-succinyl-5-enolpyruvyl-6-hydroxy-3-cyclohexene-1-carboxylate synthase: B9C48_14200.
(3) 2-Succinyl-5-enolpyruvyl-6-hydroxy-3-cyclohexene-1-carboxylate => (1R,6R)-6-Hydroxy-2-succinylcyclohexa-2,4-diene-1-carboxylate. 2-Succinyl-5-enolpyruvyl-6-hydroxy-3-cyclohexene-1-carboxylate <=> (1R,6R)-6-Hydroxy-2-succinylcyclohexa-2,4-diene-1-carboxylate + Pyruvate (R08166, EC 4.2.99.20). Catalysed by 2-succinyl-6-hydroxy-2,4-cyclohexadiene-1-carboxylate synthase: B9C48_14195.
(4) (1R,6R)-6-Hydroxy-2-succinylcyclohexa-2,4-diene-1-carboxylate => 2-Succinylbenzoate. 2-Succinylbenzoate + H2O <=> (1R,6R)-6-Hydroxy-2-succinylcyclohexa-2,4-diene-1-carboxylate (R04031, EC 4.2.1.113). Catalysed by o-succinylbenzoate synthase: B9C48_14180.
(5) 2-Succinylbenzoate => 2-Succinylbenzoyl-CoA. ATP + 2-Succinylbenzoate + CoA <=> AMP + Diphosphate + 2-Succinylbenzoyl-CoA (R04030, EC 6.2.1.26). Catalysed by o-succinylbenzoate---CoA ligase: B9C48_14185.
(6) 2-Succinylbenzoyl-CoA => 1,4-Dihydroxy-2-naphthoyl-CoA. 2-Succinylbenzoyl-CoA <=> 1,4-Dihydroxy-2-naphthoyl-CoA + H2O (R07263, EC 4.1.3.36). Catalysed by naphthoate synthase: B9C48_14190.
(7) 1,4-Dihydroxy-2-naphthoyl-CoA => 1,4-Dihydroxy-2-naphthoate. 1,4-Dihydroxy-2-naphthoyl-CoA + H2O <=> 1,4-Dihydroxy-2-naphthoate + CoA (R07262, EC 3.1.2.28). Catalysed by 1,4-dihydroxy-2-naphthoyl-CoA hydrolase: B9C48_14685.
(8) 1,4-Dihydroxy-2-naphthoate + all-trans-Polyprenyl diphosphate => Demethylmenaquinol. all-trans-Polyprenyl diphosphate + 1,4-Dihydroxy-2-naphthoate <=> Demethylmenaquinol + Diphosphate + CO2 (R10757, EC 2.5.1.74). Catalysed by 1,4-dihydroxy-2-naphthoate polyprenyltransferase: B9C48_18235.
(9) Demethylmenaquinol => Menaquinol. Demethylmenaquinol + S-Adenosyl-L-methionine <=> Menaquinol + S-Adenosyl-L-homocysteine (R09736, EC 2.1.1.163). Catalysed by demethylmenaquinone methyltransferase / 2-methoxy-6-polyprenyl-1,4-benzoquinol methylase: B9C48_10630.

Heme biosynthesis, bacteria, glutamyl-tRNA => coproporphyrin III => heme (module M00926, complete in this genome)
(1) L-Glutamyl-tRNA(Glu) => (S)-4-Amino-5-oxopentanoate. L-Glutamyl-tRNA(Glu) + NADPH + H+ <=> (S)-4-Amino-5-oxopentanoate + tRNA(Glu) + NADP+ (R04109, EC 1.2.1.70). Catalysed by glutamyl-tRNA reductase: B9C48_12900.
(2) (S)-4-Amino-5-oxopentanoate => 5-Aminolevulinate. 5-Aminolevulinate <=> (S)-4-Amino-5-oxopentanoate (R02272, EC 5.4.3.8). Catalysed by glutamate-1-semialdehyde 2,1-aminomutase: B9C48_04360, B9C48_12875.
(3) 5-Aminolevulinate => Porphobilinogen. 2 5-Aminolevulinate <=> Porphobilinogen + 2 H2O (R00036, EC 4.2.1.24). Catalysed by porphobilinogen synthase: B9C48_12880.
(4) Porphobilinogen => Hydroxymethylbilane. 4 Porphobilinogen + H2O <=> Hydroxymethylbilane + 4 Ammonia (R00084, EC 2.5.1.61). Catalysed by hydroxymethylbilane synthase: B9C48_12890.
(5) Hydroxymethylbilane => Uroporphyrinogen III. Hydroxymethylbilane <=> Uroporphyrinogen III + H2O (R03165, EC 4.2.1.75). Catalysed by uroporphyrinogen-III synthase: B9C48_06170, B9C48_12885; uroporphyrinogen III methyltransferase / synthase: B9C48_01770.
(6) Uroporphyrinogen III => Coproporphyrinogen III. Uroporphyrinogen III <=> Coproporphyrinogen III + 4 CO2 (R03197, EC 4.1.1.37). Catalysed by uroporphyrinogen decarboxylase: B9C48_05180.
(7) Coproporphyrinogen III => Coproporphyrin III. Coproporphyrinogen III + 3 Oxygen <=> Coproporphyrin III + 3 Hydrogen peroxide (R04178, EC 1.3.3.15). Catalysed by protoporphyrinogen/coproporphyrinogen III oxidase: B9C48_05190.
(8) Coproporphyrin III => Fe-coproporphyrin III. Fe-coproporphyrin III + 2 H+ <=> Coproporphyrin III + Fe2+ (R11329, EC 4.99.1.9). Catalysed by protoporphyrin/coproporphyrin ferrochelatase: B9C48_05185.
(9) Fe-coproporphyrin III => Heme. Fe-coproporphyrin III + 2 Hydrogen peroxide <=> Heme + 2 CO2 + 4 H2O (R11522, EC 1.3.98.5). Catalysed by hydrogen peroxide-dependent heme synthase: B9C48_17840.

Thiamine biosynthesis, prokaryotes, AIR (+ DXP/glycine) => TMP/TPP (module M00895, complete in this genome)
(1) Sulfur-carrier protein => Adenylyl-[sulfur-carrier protein]. Sulfur-carrier protein + ATP <=> Adenylyl-[sulfur-carrier protein] + Diphosphate (R07459, EC 2.7.7.73). Catalysed by sulfur carrier protein ThiS adenylyltransferase: B9C48_05885.
(2) Adenylyl-[sulfur-carrier protein] => Thiocarboxy-[sulfur-carrier protein]. [Enzyme]-S-sulfanylcysteine + Adenylyl-[sulfur-carrier protein] + Reduced acceptor <=> AMP + Thiocarboxy-[sulfur-carrier protein] + [Enzyme]-cysteine + Acceptor (R07461, EC 2.8.1.4). Catalysed by tRNA uracil 4-sulfurtransferase: B9C48_13560.
(3) New starting compound: Glycine => Iminoglycine. Glycine + Oxygen <=> Iminoglycine + Hydrogen peroxide (R07463, EC 1.4.3.19). Catalysed by glycine oxidase: B9C48_05870.
(4) 1-Deoxy-D-xylulose 5-phosphate + Iminoglycine + Thiocarboxy-[sulfur-carrier protein] => 2-[(2R,5Z)-2-Carboxy-4-methylthiazol-5(2H)-ylidene]ethyl phosphate. 1-Deoxy-D-xylulose 5-phosphate + Iminoglycine + Thiocarboxy-[sulfur-carrier protein] <=> 2-[(2R,5Z)-2-Carboxy-4-methylthiazol-5(2H)-ylidene]ethyl phosphate + Sulfur-carrier protein + 2 H2O (R10247, EC 2.8.1.10). Catalysed by thiazole synthase: B9C48_05880.
(5) 2-[(2R,5Z)-2-Carboxy-4-methylthiazol-5(2H)-ylidene]ethyl phosphate <=> 2-(2-Carboxy-4-methylthiazol-5-yl)ethyl phosphate (R09977, EC 5.3.99.10). Catalysed by thiazole tautomerase (transcriptional regulator TenI): B9C48_05865.
(6) New starting compound: Aminoimidazole ribotide => 4-Amino-2-methyl-5-(phosphooxymethyl)pyrimidine. Aminoimidazole ribotide + S-Adenosyl-L-methionine <=> 4-Amino-2-methyl-5-(phosphooxymethyl)pyrimidine + 5'-Deoxyadenosine + L-Methionine + Formate + CO (R03472, EC 4.1.99.17). Catalysed by phosphomethylpyrimidine synthase: B9C48_04490.
(7) 4-Amino-2-methyl-5-(phosphooxymethyl)pyrimidine => 4-Amino-5-hydroxymethyl-2-methylpyrimidine diphosphate. ATP + 4-Amino-2-methyl-5-(phosphooxymethyl)pyrimidine <=> ADP + 4-Amino-5-hydroxymethyl-2-methylpyrimidine diphosphate (R04509, EC 2.7.4.7). Catalysed by hydroxymethylpyrimidine/phosphomethylpyrimidine kinase: B9C48_05890.
(8) 4-Amino-5-hydroxymethyl-2-methylpyrimidine diphosphate + 2-(2-Carboxy-4-methylthiazol-5-yl)ethyl phosphate => Thiamin monophosphate. 4-Amino-5-hydroxymethyl-2-methylpyrimidine diphosphate + 2-(2-Carboxy-4-methylthiazol-5-yl)ethyl phosphate <=> Thiamin monophosphate + Diphosphate + CO2 (R10712, EC 2.5.1.3). Catalysed by thiamine-phosphate pyrophosphorylase: B9C48_18165.
(9) Thiamin monophosphate => Thiamin diphosphate. ATP + Thiamin monophosphate <=> ADP + Thiamin diphosphate (R00617, EC 2.7.4.16). Catalysed by thiamine-monophosphate kinase: B9C48_03140.

Siroheme biosynthesis, glutamyl-tRNA => siroheme (module M00846, complete in this genome)
(1) L-Glutamyl-tRNA(Glu) => (S)-4-Amino-5-oxopentanoate. Reaction R04109 (B9C48_12900), as in step 1 of module M00926.
(2) (S)-4-Amino-5-oxopentanoate => 5-Aminolevulinate. Reaction R02272 (B9C48_04360, B9C48_12875), as in step 2 of module M00926.
(3) 5-Aminolevulinate => Porphobilinogen. Reaction R00036 (B9C48_12880), as in step 3 of module M00926.
(4) Porphobilinogen => Hydroxymethylbilane. Reaction R00084 (B9C48_12890), as in step 4 of module M00926.
(5) Hydroxymethylbilane => Uroporphyrinogen III. Reaction R03165 (B9C48_06170, B9C48_12885, B9C48_01770), as in step 5 of module M00926.
(6) Uroporphyrinogen III => Precorrin 2. 2 S-Adenosyl-L-methionine + Uroporphyrinogen III <=> 2 S-Adenosyl-L-homocysteine + Precorrin 2 (R03194, EC 2.1.1.107). Catalysed by uroporphyrin-III C-methyltransferase: B9C48_07885; uroporphyrinogen III methyltransferase / synthase: B9C48_01770.
(7) Precorrin 2 => Sirohydrochlorin. Precorrin 2 + NAD+ <=> Sirohydrochlorin + NADH + H+ (R03947, EC 1.3.1.76). Catalysed by precorrin-2 dehydrogenase: B9C48_07895.
(8) Sirohydrochlorin => Siroheme. Siroheme + 2 H+ <=> Fe2+ + Sirohydrochlorin (R02864, EC 4.99.1.4). Catalysed by sirohydrochlorin ferrochelatase: B9C48_07890.

Tetrahydrofolate biosynthesis, GTP => THF (module M00126, complete in this genome)
(1) GTP => Formamidopyrimidine nucleoside triphosphate. GTP + H2O <=> Formamidopyrimidine nucleoside triphosphate (R00428, EC 3.5.4.16). Catalysed by GTP cyclohydrolase IA: B9C48_10645.
(2) Formamidopyrimidine nucleoside triphosphate => 2,5-Diaminopyrimidine nucleoside triphosphate. Formamidopyrimidine nucleoside triphosphate + H2O <=> 2,5-Diaminopyrimidine nucleoside triphosphate + Formate (R05046, EC 3.5.4.16). Catalysed by GTP cyclohydrolase IA: B9C48_10645.
(3) 2,5-Diaminopyrimidine nucleoside triphosphate <=> 2,5-Diamino-6-(5'-triphosphoryl-3',4'-trihydroxy-2'-oxopentyl)-amino-4-oxopyrimidine (R05048, EC 3.5.4.16). Catalysed by GTP cyclohydrolase IA: B9C48_10645.
(4) 2,5-Diamino-6-(5'-triphosphoryl-3',4'-trihydroxy-2'-oxopentyl)-amino-4-oxopyrimidine => 7,8-Dihydroneopterin 3'-triphosphate. 7,8-Dihydroneopterin 3'-triphosphate + H2O <=> 2,5-Diamino-6-(5'-triphosphoryl-3',4'-trihydroxy-2'-oxopentyl)-amino-4-oxopyrimidine (R04639, EC 3.5.4.16). Catalysed by GTP cyclohydrolase IA: B9C48_10645.
(5) 7,8-Dihydroneopterin 3'-triphosphate => Dihydroneopterin phosphate. Reaction R04638. No gene is listed for this step.
(6) Dihydroneopterin phosphate => 7,8-Dihydroneopterin. Reaction R04621. No gene is listed for this step.
  Alternative to steps 5-6: 7,8-Dihydroneopterin 3'-triphosphate => 7,8-Dihydroneopterin. 7,8-Dihydroneopterin 3'-triphosphate + 3 H2O <=> 7,8-Dihydroneopterin + 3 Orthophosphate (R04620, EC 3.1.3.1). Catalysed by alkaline phosphatase: B9C48_04825; alkaline phosphatase D: B9C48_01490.
(7) 7,8-Dihydroneopterin => 6-(Hydroxymethyl)-7,8-dihydropterin. 7,8-Dihydroneopterin <=> Glycolaldehyde + 6-(Hydroxymethyl)-7,8-dihydropterin (R03504, EC 4.1.2.25). Catalysed by 7,8-dihydroneopterin aldolase/epimerase/oxygenase: B9C48_00465.
(8) 6-(Hydroxymethyl)-7,8-dihydropterin => 6-Hydroxymethyl-7,8-dihydropterin diphosphate. ATP + 6-(Hydroxymethyl)-7,8-dihydropterin <=> AMP + 6-Hydroxymethyl-7,8-dihydropterin diphosphate (R03503, EC 2.7.6.3). Catalysed by 2-amino-4-hydroxy-6-hydroxymethyldihydropteridine diphosphokinase: B9C48_00470.
(9) From the product of step 7: 6-(Hydroxymethyl)-7,8-dihydropterin => Dihydropteroate. 6-(Hydroxymethyl)-7,8-dihydropterin + 4-Aminobenzoate <=> Dihydropteroate + H2O (R03066, EC 2.5.1.15). Catalysed by dihydropteroate synthase: B9C48_00460.
(10) From the product of step 8: 6-Hydroxymethyl-7,8-dihydropterin diphosphate => Dihydropteroate. 6-Hydroxymethyl-7,8-dihydropterin diphosphate + 4-Aminobenzoate <=> Diphosphate + Dihydropteroate (R03067, EC 2.5.1.15). Catalysed by dihydropteroate synthase: B9C48_00460.
(11) Dihydropteroate => Dihydrofolate. ATP + Dihydropteroate + L-Glutamate <=> ADP + Orthophosphate + Dihydrofolate (R02237, EC 6.3.2.12, 6.3.2.17). Catalysed by dihydrofolate synthase / folylpolyglutamate synthase: B9C48_12850.
(12) Dihydrofolate <=> Tetrahydrofolate. Tetrahydrofolate + NAD+ <=> Dihydrofolate + NADH + H+ (R00936, EC 1.5.1.3). Catalysed by dihydrofolate reductase: B9C48_10155. Alternatively: Tetrahydrofolate + NADP+ <=> Dihydrofolate + NADPH + H+ (R00939, EC 1.5.1.3). Catalysed by dihydrofolate reductase: B9C48_10155.

Pyrimidine ribonucleotide biosynthesis, UMP => UDP/UTP,CDP/CTP (module M00052, complete in this genome)
(1) UMP <=> UDP. ATP + UMP <=> ADP + UDP (R00158, EC 2.7.4.22). Catalysed by uridylate kinase: B9C48_08345.
(2) UDP <=> UTP. ATP + UDP <=> ADP + UTP (R00156, EC 2.7.4.6). Catalysed by nucleoside-diphosphate kinase: B9C48_10620.
(3) UTP => CTP. ATP + UTP + Ammonia <=> ADP + Orthophosphate + CTP (R00571, EC 6.3.4.2). Catalysed by CTP synthase: B9C48_17590. Alternatively: ATP + UTP + L-Glutamine + H2O <=> ADP + Orthophosphate + CTP + L-Glutamate (R00573, EC 6.3.4.2). Catalysed by CTP synthase: B9C48_17590.
(4) CTP <=> CDP. ATP + CDP <=> ADP + CTP (R00570, EC 2.7.4.6). Catalysed by nucleoside-diphosphate kinase: B9C48_10620.

NAD biosynthesis, aspartate => quinolinate => NAD (module M00115, complete in this genome)
(1) L-Aspartate => Iminoaspartate. L-Aspartate + Oxygen <=> Iminoaspartate + Hydrogen peroxide (R00481, EC 1.4.3.16). Catalysed by L-aspartate oxidase: B9C48_12745.
(2) Iminoaspartate => Quinolinate. Quinolinate + 2 H2O + Orthophosphate <=> Iminoaspartate + Glycerone phosphate (R04292, EC 2.5.1.72). Catalysed by quinolinate synthase: B9C48_12735.
(3) Quinolinate => Nicotinate D-ribonucleotide. Nicotinate D-ribonucleotide + Diphosphate + CO2 <=> Quinolinate + 5-Phospho-alpha-D-ribose 1-diphosphate (R03348, EC 2.4.2.19). Catalysed by nicotinate-nucleotide pyrophosphorylase (carboxylating): B9C48_12740.
(4) Nicotinate D-ribonucleotide => Deamino-NAD+. ATP + Nicotinate D-ribonucleotide <=> Diphosphate + Deamino-NAD+ (R03005, EC 2.7.7.18). Catalysed by nicotinate-nucleotide adenylyltransferase: B9C48_12165.
(5) Deamino-NAD+ => NAD+. ATP + Deamino-NAD+ + Ammonia <=> AMP + Diphosphate + NAD+ (R00189, EC 6.3.1.5). Catalysed by NAD+ synthase: B9C48_01705.

Pantothenate biosynthesis, valine/L-aspartate => pantothenate (module M00119, complete in this genome)
(1) L-Valine <=> 3-Methyl-2-oxobutanoic acid. L-Valine + 2-Oxoglutarate <=> 3-Methyl-2-oxobutanoic acid + L-Glutamate (R01214, EC 2.6.1.42). Catalysed by branched-chain amino acid aminotransferase: B9C48_01390, B9C48_18270.
(2) 3-Methyl-2-oxobutanoic acid => 2-Dehydropantoate. 5,10-Methylenetetrahydrofolate + 3-Methyl-2-oxobutanoic acid + H2O <=> Tetrahydrofolate + 2-Dehydropantoate (R01226, EC 2.1.2.11). Catalysed by 3-methyl-2-oxobutanoate hydroxymethyltransferase: B9C48_10465.
(3) 2-Dehydropantoate => (R)-Pantoate. (R)-Pantoate + NADP+ <=> 2-Dehydropantoate + NADPH + H+ (R02472, EC 1.1.1.169). Catalysed by 2-dehydropantoate 2-reductase: B9C48_07250, B9C48_07645, B9C48_15355.
(4) New starting compound: L-Aspartate => beta-Alanine. L-Aspartate <=> beta-Alanine + CO2 (R00489, EC 4.1.1.11). Catalysed by aspartate 1-decarboxylase: B9C48_10455.
(5) (R)-Pantoate + beta-Alanine => Pantothenate. ATP + (R)-Pantoate + beta-Alanine <=> AMP + Diphosphate + Pantothenate (R02473, EC 6.3.2.1). Catalysed by pantoate--beta-alanine ligase: B9C48_10460.

Coenzyme A biosynthesis, pantothenate => CoA (module M00120, complete in this genome)
(1) Pantothenate => D-4'-Phosphopantothenate. ATP + Pantothenate <=> ADP + D-4'-Phosphopantothenate (R03018, EC 2.7.1.33). Catalysed by type I pantothenate kinase: B9C48_11130; type III pantothenate kinase: B9C48_00425.
(2) D-4'-Phosphopantothenate => (R)-4'-Phosphopantothenoyl-L-cysteine. CTP + D-4'-Phosphopantothenate + L-Cysteine <=> CMP + Diphosphate + (R)-4'-Phosphopantothenoyl-L-cysteine (R04231, EC 6.3.2.5). Catalysed by phosphopantothenoylcysteine decarboxylase / phosphopantothenate---cysteine ligase: B9C48_07935.
(3) (R)-4'-Phosphopantothenoyl-L-cysteine => Pantetheine 4'-phosphate. (R)-4'-Phosphopantothenoyl-L-cysteine <=> Pantetheine 4'-phosphate + CO2 (R03269, EC 4.1.1.36). Catalysed by phosphopantothenoylcysteine decarboxylase / phosphopantothenate---cysteine ligase: B9C48_07935.
(4) Pantetheine 4'-phosphate => Dephospho-CoA. ATP + Pantetheine 4'-phosphate <=> Diphosphate + Dephospho-CoA (R03035, EC 2.7.7.3). Catalysed by pantetheine-phosphate adenylyltransferase: B9C48_07600.
(5) Dephospho-CoA => CoA. ATP + Dephospho-CoA <=> ADP + CoA (R00130, EC 2.7.1.24). Catalysed by dephospho-CoA kinase: B9C48_13345.

Biotin biosynthesis, pimeloyl-ACP/CoA => biotin (module M00123, complete in this genome)
(1) Pimeloyl-[acyl-carrier protein] => 8-Amino-7-oxononanoate. Pimeloyl-[acyl-carrier protein] + L-Alanine <=> 8-Amino-7-oxononanoate + Acyl-carrier protein + CO2 (R10124, EC 2.3.1.47). Catalysed by 8-amino-7-oxononanoate synthase: B9C48_09325.
(2) New starting compound: Pimeloyl-CoA => 8-Amino-7-oxononanoate. Pimeloyl-CoA + L-Alanine <=> 8-Amino-7-oxononanoate + CoA + CO2 (R03210, EC 2.3.1.47). Catalysed by 8-amino-7-oxononanoate synthase: B9C48_09325.
(3) 8-Amino-7-oxononanoate => 7,8-Diaminononanoate. Reaction R03231. No gene is listed for this step.
  Alternative to step 3: 8-Amino-7-oxononanoate => 7,8-Diaminononanoate. L-Lysine + 8-Amino-7-oxononanoate <=> L-2-Aminoadipate 6-semialdehyde + 7,8-Diaminononanoate (R10699, EC 2.6.1.105). Catalysed by lysine---8-amino-7-oxononanoate aminotransferase: B9C48_09330.
(4) 7,8-Diaminononanoate => Dethiobiotin. ATP + 7,8-Diaminononanoate + CO2 <=> ADP + Orthophosphate + Dethiobiotin (R03182, EC 6.3.3.3). Catalysed by dethiobiotin synthetase: B9C48_09320.
(5) Dethiobiotin => Biotin. Dethiobiotin + Sulfur donor + 2 S-Adenosyl-L-methionine + 2 e- + 2 H+ <=> Biotin + 2 L-Methionine + 2 5'-Deoxyadenosine (R01078, EC 2.8.1.6). Catalysed by biotin synthase: B9C48_09315.
